Path2Models BMID000000140681: Pyruvate metabolism
Organism: Bacillus cereus (strain 03BB102)
44 reactions and 97 genes.
The model assigns no subsystems; reactions are grouped by the KEGG pathway of their KEGG reaction, so a group may be only a fragment of its pathway. Arrows are two-way because the pipeline did not curate directions.

1. Acetyl-CoA:acetyl-CoA C-acetyltransferase, EC 2.3.1.16, 2.3.1.9
   CoA + acetoacetyl-CoA(4-) <-> 2 acetyl-CoA(4-)  (intracellular)
   Genes: BCA_3720 or BCA_4134 or BCA_5494

2. acetyl-CoA:enzyme N6-(dihydrolipoyl)lysine S-acetyltransferase, EC 2.3.1.12
   dihydrolipoylprotein + acetyl-CoA(4-) <-> CoA + [Dihydrolipoyllysine-residue acetyltransferase] S-acetyldihydrolipoyllysine  (intracellular)
   Genes: BCA_2856 or BCA_4075 or BCA_2855 or BCA_2857 or BCA_2858 or BCA_4074 or BCA_4076 or BCA_4077 or BCA_4272

3. R03270, EC 1.2.4.1
   H(+) + [Dihydrolipoyllysine-residue acetyltransferase] S-acetyldihydrolipoyllysine + Thiamine diphosphate <-> 2-Hydroxyethyl-ThPP + Enzyme N6-(lipoyl)lysine  (intracellular)
   Genes: BCA_2857 or BCA_2858 or BCA_4076 or BCA_4077 or BCA_2855 or BCA_2856 or BCA_4074 or BCA_4075 or BCA_4272

4. pyruvate:thiamin diphosphate acetaldehydetransferase (decarboxylating), EC 1.2.4.1, 2.2.1.6, 4.1.1.1
   H(+) + H(+) + pyruvate + Thiamine diphosphate <-> CO(2) + 2-Hydroxyethyl-ThPP  (intracellular)
   Genes: BCA_2857 or BCA_2858 or BCA_4076 or BCA_4077 or BCA_0923 or BCA_1452 or BCA_1453 or BCA_1856 or BCA_1857 or BCA_2855 or BCA_2856 or BCA_4074 or BCA_4075 or BCA_4272 or MetaCyc_GH22_4016_MONOMER or MetaCyc_GH22_4017_MONOMER

5. ATP:oxaloacetate carboxy-lyase (transphosphorylating;phosphoenolpyruvate-forming), EC 4.1.1.49
   CO(2) + ADP + phosphoenolpyruvate <-> ATP + oxaloacetate  (intracellular)
   Genes: BCA_4894 or MetaCyc_GH22_4825_MONOMER

6. (S)-malate:NAD+ oxidoreductase, EC 1.1.1.299, 1.1.1.37, 1.1.1.38
   H(+) + NADH(2-) + oxaloacetate <-> NAD(+) + (S)-malate  (intracellular)
   Genes: BCA_4702 or MetaCyc_GH22_4635_MONOMER

7. (S)-malate hydro-lyase (fumarate-forming), EC 4.2.1.2
   H2O + fumarate(2-) <-> (S)-malate  (intracellular)
   Genes: BCA_0504 or BCA_1778 or MetaCyc_GH22_480_MONOMER or MetaCyc_GH22_1737_MONOMER

8. (S)-malate:NAD+ oxidoreductase (decarboxylating), EC 1.1.1.38, 1.1.1.39, 1.1.1.40, 4.1.1.3
   NAD(+) + (S)-malate <-> NADH(2-) + CO(2) + pyruvate  (intracellular)
   Genes: BCA_0610 or BCA_1808 or BCA_4713 or MetaCyc_GH22_585_MONOMER or MetaCyc_GH22_4646_MONOMER or MetaCyc_GH22_1767_MONOMER

9. pyruvate:ferredoxin 2-oxidoreductase (CoA-acetylating), EC 1.2.7.-, 1.2.7.1
   H(+) + CO(2) + reduced ferredoxin + acetyl-CoA(4-) <-> CoA + oxidized ferredoxin + pyruvate  (intracellular)
   Genes: BCA_0528 or BCA_2855 or BCA_2856 or BCA_2857 or BCA_2858 or BCA_4074 or BCA_4075 or BCA_4076 or BCA_4077 or BCA_4272 or MetaCyc_GH22_3817_MONOMER

10. (S)-Lactate:NAD+ oxidoreductase, EC 1.1.1.27
   H(+) + NADH(2-) + pyruvate <-> (S)-lactate + NAD(+)  (intracellular)
   Genes: BCA_1989 or BCA_5005 or BCA_5136 or MetaCyc_GH22_1946_MONOMER or MetaCyc_GH22_4935_MONOMER or MetaCyc_GH22_5064_MONOMER

11. (S)-Lactate:ferricytochrome-c 2-oxidoreductase, EC 1.1.2.3
   2 H(+) + pyruvate + 2 ferrocytochrome c <-> (S)-lactate + 2 ferricytochrome c  (intracellular)
   Genes: BCA_1989 or BCA_5005 or BCA_5136

12. (R)-Lactate:ferricytochrome-c 2-oxidoreductase, EC 1.1.2.4
   2 H(+) + pyruvate + 2 ferrocytochrome c <-> 2 ferricytochrome c + (R)-lactate  (intracellular)
   Genes: BCA_3594

13. (R)-S-Lactoylglutathione hydrolase, EC 3.1.2.6
   H(+) + (R)-lactate + glutathione <-> (R)-S-lactoylglutathionate(1-) + H2O  (intracellular)
   Genes: BCA_2625 or BCA_3308

14. (R)-S-Lactoylglutathione methylglyoxal-lyase (isomerizing), EC 4.4.1.5
   methylglyoxal + glutathione <-> (R)-S-lactoylglutathionate(1-)  (intracellular)
   Genes: BCA_2199 or BCA_3081 or BCA_3244 or BCA_3436

15. (R)-Lactate:NAD+ oxidoreductase, EC 1.1.1.28
   H(+) + NADH(2-) + pyruvate <-> (R)-lactate + NAD(+)  (intracellular)

16. Acetaldehyde:NAD+ oxidoreductase, EC 1.17.1.4, 1.2.1.18, 1.2.1.19, 1.2.1.21, 1.2.1.22, 1.2.1.24, 1.2.1.28, 1.2.1.3, 1.2.1.31, 1.2.1.32, 1.2.1.36, 1.2.1.39, 1.2.1.41, 1.2.1.46, 1.2.1.47, 1.2.1.48, 1.2.1.5, 1.2.1.69, 1.2.1.8, 1.5.1.12
   H2O + acetaldehyde + NAD(+) <-> 2 H(+) + NADH(2-) + acetate  (intracellular)
   Genes: BCA_1336 or BCA_2912 or BCA_3648 or MetaCyc_GH22_1304_MONOMER or MetaCyc_GH22_2327_MONOMER or MetaCyc_GH22_2866_MONOMER

17. ATP:acetate phosphotransferase, EC 2.7.2.1, 2.7.2.15
   acetyl phosphate(2-) + ADP <-> acetate + ATP  (intracellular)
   Genes: BCA_4752 or MetaCyc_GH22_4684_MONOMER

18. ATP:acetate adenylyltransferase, EC 6.2.1.1
   H(+) + acetate + ATP <-> diphosphate(3-) + acetyl AMP  (intracellular)
   Genes: BCA_2637 or BCA_4760 or BCA_4780

19. acetyl adenylate:CoA acetyltransferase, EC 6.2.1.1
   H(+) + AMP + acetyl-CoA(4-) <-> CoA + acetyl AMP  (intracellular)
   Genes: BCA_2637 or BCA_4760 or BCA_4780

20. diphosphate:acetate phosphotransferase, EC 2.7.2.12
   acetyl phosphate(2-) + phosphate <-> diphosphate(3-) + acetate  (intracellular)
   Genes: BCA_4752

21. Acetaldehyde:NADP+ oxidoreductase, EC 1.2.1.3, 1.2.1.4, 1.2.1.5
   H2O + NADP(+) + acetaldehyde <-> 2 H(+) + acetate + NADPH  (intracellular)
   Genes: BCA_1336 or BCA_2912 or BCA_3648

22. Acetate:CoA ligase (ADP-forming), EC 6.2.1.13
   CoA + acetate + ATP <-> acetyl-CoA(4-) + ADP + phosphate  (intracellular)
   Genes: BCA_2637 or BCA_4760 or BCA_4780 or MetaCyc_GH22_4692_MONOMER

23. acetyl-CoA:3-methyl-2-oxobutanoate C-acetyltransferase (thioester-hydrolysing, carboxymethyl-forming), EC 2.3.3.13, 4.1.3.12
   H2O + acetyl-CoA(4-) + 3-methyl-2-oxobutanoate <-> H(+) + CoA + (2S)-2-isopropylmalate(2-)  (intracellular)
   Genes: BCA_1455 or MetaCyc_GH22_1421_MONOMER

24. acetaldehyde:NAD+ oxidoreductase (CoA-acetylating), EC 1.2.1.10
   H(+) + NADH(2-) + acetyl-CoA(4-) <-> CoA + acetaldehyde + NAD(+)  (intracellular)
   Genes: BCA_2154 or BCA_4483 or MetaCyc_GH22_2327_MONOMER or MetaCyc_GH22_2111_MONOMER

25. enzyme N6-(dihydrolipoyl)lysine:NAD+ oxidoreductase, EC 1.8.1.4
   H(+) + NADH(2-) + Enzyme N6-(lipoyl)lysine <-> dihydrolipoylprotein + NAD(+)  (intracellular)
   Genes: BCA_2855 or BCA_4074 or BCA_4272 or BCA_1296 or BCA_1297 or BCA_3870 or BCA_3871 or BCA_4269 or BCA_4270 or BCA_4271 or BCA_2856 or BCA_2857 or BCA_2858 or BCA_4075 or BCA_4076 or BCA_4077

26. (S)-lactaldehyde:NAD+ oxidoreductase, EC 1.2.1.-, 1.2.1.21, 1.2.1.22
   H2O + (S)-lactaldehyde + NAD(+) <-> 2 H(+) + NADH(2-) + (S)-lactate  (intracellular)

27. (S)-Lactate:oxaloacetate oxidoreductase, EC 1.1.99.7
   pyruvate + (S)-malate <-> (S)-lactate + oxaloacetate  (intracellular)
   Genes: BCA_1989 or BCA_5005 or BCA_5136

28. Pyruvate:carbon-dioxide ligase (ADP-forming), EC 6.4.1.1
   pyruvate + ATP + bicarbonate <-> H(+) + oxaloacetate + ADP + phosphate  (intracellular)
   Genes: BCA_4052 or MetaCyc_GH22_3992_MONOMER

29. (S)-Malate:(acceptor) oxidoreductase, EC 1.1.5.4, 1.1.99.16
   H(+) + FAD + (S)-malate <-> H(+) + FADH2 + oxaloacetate  (intracellular)
   Genes: BCA_3044

30. phosphate:oxaloacetate carboxy-lyase (adding phosphate;phosphoenolpyruvate-forming), EC 4.1.1.31
   H(+) + oxaloacetate + phosphate <-> CO(2) + H2O + phosphoenolpyruvate  (intracellular)
   Genes: BCA_4894

31. GTP:oxaloacetate carboxy-lyase (adding GTP;phosphoenolpyruvate-forming), EC 4.1.1.32
   H(+) + oxaloacetate + GTP <-> CO(2) + GDP(2-) + phosphoenolpyruvate  (intracellular)
   Genes: BCA_4894

32. ITP:oxaloacetate carboxy-lyase (adding ITP; phosphoenolpyruvate-forming), EC 4.1.1.32, 4.1.1.49
   H(+) + CO(2) + phosphoenolpyruvate + IDP <-> ITP(3-) + oxaloacetate  (intracellular)
   Genes: BCA_4894

33. oxaloacetate carboxy-lyase (pyruvate-forming), EC 1.1.1.38, 1.1.1.40, 4.1.1.-, 4.1.1.3
   H(+) + oxaloacetate <-> CO(2) + pyruvate  (intracellular)
   Genes: BCA_4052

34. (S)-Malate:NADP+ oxidoreductase(oxaloacetate-decarboxylating), EC 1.1.1.38, 1.1.1.39, 1.1.1.40, 4.1.1.3
   CO(2) + pyruvate + NADPH <-> NADP(+) + (S)-malate  (intracellular)
   Genes: MetaCyc_GH22_585_MONOMER or MetaCyc_GH22_4646_MONOMER

35. acetyl-CoA:glyoxylate C-acetyltransferase (thioester-hydrolysing, carboxymethyl-forming), EC 2.3.3.9, 4.1.3.2
   H2O + acetyl-CoA(4-) + glyoxylate <-> H(+) + CoA + (S)-malate  (intracellular)
   Genes: BCA_1172 or MetaCyc_GH22_1140_MONOMER

36. (S)-malate:NADP+ oxidoreductase, EC 1.1.1.299, 1.1.1.82
   H(+) + oxaloacetate + NADPH <-> NADP(+) + (S)-malate  (intracellular)
   Genes: BCA_4702 or MetaCyc_GH22_585_MONOMER or MetaCyc_GH22_4646_MONOMER

37. ATP:pyruvate 2-O-phosphotransferase, EC 2.7.1.40
   pyruvate + ATP <-> H(+) + ADP + phosphoenolpyruvate  (intracellular)
   Genes: BCA_3417 or BCA_4708 or BCA_1574 or BCA_3175 or MetaCyc_GH22_3368_MONOMER or MetaCyc_GH22_4641_MONOMER

38. ATP:pyruvate,water phosphotransferase, EC 2.7.9.2
   H2O + pyruvate + ATP <-> 2 H(+) + AMP + phosphoenolpyruvate + phosphate  (intracellular)
   Genes: BCA_3175 or BCA_3417 or BCA_4708 or MetaCyc_GH22_3128_MONOMER

39. NTP:pyruvate O2-phosphotransferase, EC 2.7.1.40
   pyruvate + ribonucleoside triphosphate <-> ribonucleoside diphosphate + phosphoenolpyruvate  (intracellular)
   Genes: BCA_3417 or BCA_4708 or BCA_3175

40. Acetyl-CoA:formate C-acetyltransferase, EC 1.97.1.4, 2.3.1.54
   CoA + pyruvate <-> acetyl-CoA(4-) + formate  (intracellular)
   Genes: BCA_0528 or BCA_2855 or BCA_2856 or BCA_2857 or BCA_2858 or BCA_4074 or BCA_4075 or BCA_4076 or BCA_4077 or BCA_4272 or MetaCyc_GH22_504_MONOMER

41. acetyl-CoA:phosphate acetyltransferase, EC 2.3.1.8
   CoA + acetyl phosphate(2-) <-> acetyl-CoA(4-) + phosphate  (intracellular)
   Genes: BCA_5538 or MetaCyc_GH22_5464_MONOMER

42. Acetyl-CoA:carbon-dioxide ligase (ADP-forming), EC 6.4.1.2
   H(+) + malonyl-CoA(5-) + ADP + phosphate <-> acetyl-CoA(4-) + ATP + bicarbonate  (intracellular)
   Genes: BCA_2632 or BCA_2633 or BCA_4293 or BCA_4294 or BCA_4710 or BCA_4711

43. Acetyl-CoA hydrolase, EC 3.1.2.1
   H2O + acetyl-CoA(4-) <-> H(+) + CoA + acetate  (intracellular)
   Genes: MetaCyc_GH22_1828_MONOMER

44. Succinate:ubiquinone oxidoreductase, EC 1.3.5.1
   succinate(2-) + Ubiquinone <-> Ubiquinol + fumarate(2-)  (intracellular)
   Genes: BCA_4622 or BCA_4623 or BCA_4624

Genes: BCA_1336, BCA_2912, BCA_3648, MetaCyc_GH22_1304_MONOMER, MetaCyc_GH22_2327_MONOMER, MetaCyc_GH22_2866_MONOMER, BCA_2857, BCA_2858, BCA_4076, BCA_4077, BCA_0923, BCA_1452, BCA_1453, BCA_1856, BCA_1857, BCA_2855, BCA_2856, BCA_4074, BCA_4075, BCA_4272, MetaCyc_GH22_4016_MONOMER, MetaCyc_GH22_4017_MONOMER, BCA_1989, BCA_5005, BCA_5136, MetaCyc_GH22_1946_MONOMER, MetaCyc_GH22_4935_MONOMER, MetaCyc_GH22_5064_MONOMER, BCA_3417, BCA_4708, BCA_1574, BCA_3175, MetaCyc_GH22_3368_MONOMER, MetaCyc_GH22_4641_MONOMER, BCA_1296, BCA_1297, BCA_3870, BCA_3871, BCA_4269, BCA_4270, BCA_4271, BCA_4894, MetaCyc_GH22_4825_MONOMER, BCA_0504, BCA_1778, MetaCyc_GH22_480_MONOMER, MetaCyc_GH22_1737_MONOMER, BCA_4702, MetaCyc_GH22_4635_MONOMER, BCA_4052, MetaCyc_GH22_3992_MONOMER, BCA_3720, BCA_4134, BCA_5494, BCA_1455, MetaCyc_GH22_1421_MONOMER, BCA_2154, BCA_4483, MetaCyc_GH22_2111_MONOMER, BCA_5538, MetaCyc_GH22_5464_MONOMER, BCA_4752, MetaCyc_GH22_4684_MONOMER, MetaCyc_GH22_3128_MONOMER, BCA_2199, BCA_3081, BCA_3244, BCA_3436, BCA_3594, BCA_2625, BCA_3308, BCA_0610, BCA_1808, BCA_4713, MetaCyc_GH22_585_MONOMER, MetaCyc_GH22_4646_MONOMER, MetaCyc_GH22_1767_MONOMER, BCA_0528, MetaCyc_GH22_504_MONOMER, BCA_3044, BCA_1172, MetaCyc_GH22_1140_MONOMER, BCA_2637, BCA_4760, BCA_4780, BCA_2632, BCA_2633, BCA_4293, BCA_4294, BCA_4710, BCA_4711, MetaCyc_GH22_3817_MONOMER, MetaCyc_GH22_4692_MONOMER, BCA_4622, BCA_4623, BCA_4624, MetaCyc_GH22_1828_MONOMER